# Phosphatidylethanolamine Biosynthesis PE(18:4(6Z,9Z,12Z,15Z)/22:5(7Z,10Z,13Z,16Z,19Z)) (SMP0082515, PW083533)

Organism: Bos taurus
Category: Metabolite Pathway / Metabolic
Propagated by homology from SMP0015399

## Reactions and transport
1. Ethanolamine + Adenosine triphosphate => Adenosine diphosphate + Hydrogen Ion + O-Phosphoethanolamine; catalysed by Choline kinase alpha (CHKA); EC 2.7.1.82
2. Cytidine triphosphate + O-Phosphoethanolamine => CDP-Ethanolamine + Pyrophosphate; catalysed by Ethanolamine-phosphate cytidylyltransferase (PCYT2); EC 2.7.7.14
3. CDP-Ethanolamine + DG(18:4(6Z,9Z,12Z,15Z)/22:5(7Z,10Z,13Z,16Z,19Z)/0:0) => Cytidine monophosphate + PE(18:4(6Z,9Z,12Z,15Z)/22:5(7Z,10Z,13Z,16Z,19Z)); catalysed by Ethanolaminephosphotransferase 1 (SELENOI)
4. Transport: PE(18:4(6Z,9Z,12Z,15Z)/22:5(7Z,10Z,13Z,16Z,19Z)) [Endoplasmic Reticulum Membrane] => PE(18:4(6Z,9Z,12Z,15Z)/22:5(7Z,10Z,13Z,16Z,19Z)) [Mitochondrial Inner Membrane]
5. PC(18:4(6Z,9Z,12Z,15Z)/22:5(7Z,10Z,13Z,16Z,19Z)) + L-Serine => PS(18:4(6Z,9Z,12Z,15Z)/22:5(7Z,10Z,13Z,16Z,19Z)) + Choline; catalysed by Phosphatidylserine synthase 1 (PTDSS1); EC 2.7.8.-
6. Transport: PS(18:4(6Z,9Z,12Z,15Z)/22:5(7Z,10Z,13Z,16Z,19Z)) [Endoplasmic Reticulum Membrane] => PS(18:4(6Z,9Z,12Z,15Z)/22:5(7Z,10Z,13Z,16Z,19Z)) [Mitochondrial Inner Membrane]
7. PS(18:4(6Z,9Z,12Z,15Z)/22:5(7Z,10Z,13Z,16Z,19Z)) => PE(18:4(6Z,9Z,12Z,15Z)/22:5(7Z,10Z,13Z,16Z,19Z)) + Carbon dioxide; catalysed by Phosphatidylserine decarboxylase proenzyme, mitochondrial (PISD)

## Linked pathways
Phosphatidylcholine Biosynthesis via PC(18:4(6Z,9Z,12Z,15Z)/22:5(7Z,10Z,13Z,16Z,19Z))

## Proteins
Phosphatidylserine decarboxylase proenzyme, mitochondrial (PISD, Q58DH2); Ethanolamine-phosphate cytidylyltransferase (PCYT2, Q5EA75); Choline kinase alpha (CHKA, F1MI39); Phosphatidylserine synthase 1 (PTDSS1, Q2KHY9); Ethanolaminephosphotransferase 1 (SELENOI, Q17QM4)

## Metabolites
Adenosine diphosphate; Adenosine triphosphate; CDP-Ethanolamine; Carbon dioxide; Choline; Cytidine monophosphate; Cytidine triphosphate; DG(18:4(6Z,9Z,12Z,15Z)/22:5(7Z,10Z,13Z,16Z,19Z)/0:0); Ethanolamine; Hydrogen Ion; L-Serine; O-Phosphoethanolamine; PC(18:4(6Z,9Z,12Z,15Z)/22:5(7Z,10Z,13Z,16Z,19Z)); PE(18:4(6Z,9Z,12Z,15Z)/22:5(7Z,10Z,13Z,16Z,19Z)); PS(18:4(6Z,9Z,12Z,15Z)/22:5(7Z,10Z,13Z,16Z,19Z)); Pyrophosphate

## Description
Phosphatidylethanolamines (PE) are a class of phospholipids that incorporate a phosphoric acid headgroup into a diacylglycerol backbone. They are the second most abundant phospholipid in eukaryotic cell membranes, and contrary to phosphatidylcholine, it is concentrated with phosphatidylserine in the cell membrane's inner leaflet. In the visualization, all enzymes that are dark green in colour are membrane-localized. The first pathway synthesizes phosphatidylethanolamine from ethanolamine via the Kennedy pathway. First, the cytosol-localized enzyme choline/ethanolamine kinase catalyzes the conversion of choline into phosphocholine. Second, choline-phosphate cytidylyltransferase, localized to the endoplasmic reticulum membrane, catalyzes the conversion of phosphocholine to CDP-choline. Last, choline/ethanolaminephosphotransferase catalyzes phosphatidylcholine biosynthesis from CDP-choline. It requires either magnesium or manganese ions as cofactors. Phosphatidylethanolamine is also synthesized from phosphatidylserine at the mitochondrial inner membrane by phosphatidylserine decarboxylase. Phosphatidylserine, itself, is synthesized using a base-exchange reaction with phosphatidylcholine. This reaction is catalyzed by phosphatidylserine synthase which is located in the endoplasmic reticulum membrane.

## References
PMID 19393038, PMID 16305752, PMID 6859873